Lactobacillus paracasei strain 1316.rep1_LPAR (Tjmoutinho/Lactobacillus): Primary bile acid biosynthesis
Organism: Lacticaseibacillus paracasei
6 reactions and 3 genes.
The model file names no subsystems; reactions are grouped by the subsystem or pathway that their identifiers have in BiGG, VMH, KEGG or MetaCyc, so a group may be only a fragment of its pathway.

reaction | equation | compartment | EC | gene rule | PMID
chenodeoxycholoyltaurine amidohydrolase | H2O + Taurochenodeoxycholate <-> Taurine + Chenodiol | cytosol | 3.5.1.24, 3.5.1.74 | 1597_._17_._peg_._2721 or 1597_._17_._peg_._539 | -
Taurocholate amidohydrolase | H2O + Taurocholate <-> Taurine + Cholate | cytosol | 3.5.1.24 | 1597_._17_._peg_._2721 or 1597_._17_._peg_._539 | -
Glycocholate amidohydrolase | H2O + Glycocholate <-> Glycine + Cholate | cytosol | 3.5.1.24 | 1597_._17_._peg_._2721 or 1597_._17_._peg_._539 | -
Glycochenodeoxycholate amidohydrolase | H2O + Glycochenodeoxycholate <-> Glycine + Chenodiol | cytosol | 3.5.1.24 | 1597_._17_._peg_._2721 or 1597_._17_._peg_._539 | -
3alpha,7alpha,12alpha-trihydroxy-5beta-cholanoyl-CoA:propanoyl-CoA C-acyltransferase | Propionyl-CoA + Choloyl-CoA <-> CoA + 3alpha,7alpha,12alpha-Trihydroxy-5beta-24-oxocholestanoyl-CoA | cytosol | 2.3.1.176 | 1597_._17_._peg_._1712 | -
Propanoyl-CoA:acetyl-CoA C-acyltransferase | Propionyl-CoA + Chenodeoxycholoyl-CoA <-> CoA + 3alpha,7alpha-Dihydroxy-5beta-24-oxocholestanoyl-CoA | cytosol | 2.3.1.176 | 1597_._17_._peg_._1712 | -

Genes: 1597_._17_._peg_._2721, 1597_._17_._peg_._539, 1597_._17_._peg_._1712